72759.16 (emmamglass/PATHGENN): staphyloxanthin biosynthesis
Organism: Staphylococcus aureus
3 reactions and 1 gene.
The model file names no subsystems; reactions are grouped by the subsystem or pathway that their identifiers have in BiGG, VMH, KEGG or MetaCyc, so a group may be only a fragment of its pathway.
The model names genes by KEGG entries, such as sau:SA2348. These are probably homologs, not this organism's own genes.

1. 4,4'-Diapophytoene:Fad Oxidoreductase (rxn16593_c), EC 1.3.8.2
   FADH2 + 4,4'-Diaponeurosporene → (6E,8E,10E,12E,14E,16E,18E)-2,6,10,15,19,23-hexamethyltetracosa-2,6,8,10,12,14,16,18,22-nonaene + FAD  (cytosol)
   Genes: sau:SA2348

2. 4,4'-Diapophytoene:Fad Oxidoreductase (rxn16592_c), EC 1.3.8.2
   (6E,8E,10E,12E,14E,16E,18E)-2,6,10,15,19,23-hexamethyltetracosa-2,6,8,10,12,14,16,18,22-nonaene + FADH2 → FAD + (6E,8E,10E,12E,14E,18E)-2,6,10,15,19,23-hexamethyltetracosa-2,6,8,10,12,14,18,22-octaene  (cytosol)
   Genes: sau:SA2348

3. 4,4'-Diapophytoene:Fad Oxidoreductase (rxn16565_c), EC 1.3.8.2
   (6E,8E,10E,12E,14E,18E)-2,6,10,15,19,23-hexamethyltetracosa-2,6,8,10,12,14,18,22-octaene + FADH2 → FAD + Dehydrosqualene  (cytosol)
   Genes: sau:SA2348